# Phospholipid Biosynthesis CL(10:0/18:1(9Z)/10:0/18:1(9Z)) (SMP0560284)

Organism: Methyloversatilis universalis Fam500
Category: Metabolite Pathway / Metabolic
Propagated by homology from SMP0001771

## Description
Phospholipids are membrane components in E. coli. The major phospholipids of E. coli are phosphatidylethanolamine, phosphatidylglycerol, and cardiolipin. All phospholipids contain sn-glycerol-3-phosphate esterified with fatty acids at the sn-1 and sn-2 positions. The reaction starts from a glycerone phosphate (dihydroxyacetone phosphate) produced in glycolysis. The glycerone phosphate is transformed into an sn-glycerol 3-phosphate (glycerol 3 phosphate) by NADPH-driven glycerol-3-phosphate dehydrogenase. sn-Glycerol 3-phosphate is transformed to a 1-acyl-sn-glycerol 3-phosphate (lysophosphatidic acid). This can be achieved by an sn-glycerol-3-phosphate acyltransferase that interacts either with a long-chain acyl-CoA or with an acyl-[acp]. The 1-acyl-sn-glycerol 3-phosphate is transformed into a 1,2-diacyl-sn-glycerol 3-phosphate (phosphatidic acid) through a 1-acylglycerol-3-phosphate O-acyltransferase. This compound is then converted into a CPD-diacylglycerol through a CTP phosphatidate cytididyltransferase. CPD-diacylglycerol can be transformed either into an L-1-phosphatidylserine or an L-1-phosphatidylglycerol-phosphate through a phosphatidylserine synthase or a phosphatidylglycerophosphate synthase, respectively. The L-1-phosphatidylserine transforms into L-1-phosphatidylethanolamine through a phosphatidylserine decarboxylase. On the other hand, L-1-phosphatidylglycerol-phosphate gets transformed into an L-1-phosphatidyl-glycerol through a phosphatidylglycerophosphatase. These 2 products combine to produce a cardiolipin and an ethanolamine. The L-1 phosphatidyl-glycerol can also interact with cardiolipin synthase resulting in a glycerol and a cardiolipin.